EhepatopenaeiTH1 (maureencarey/paradigm): Expanded Glycerophospholipid metabolism
Organism: an organism or community that the file does not name
6 reactions.
The model file names no subsystems; reactions are grouped by the subsystem or pathway that their identifiers have in BiGG, VMH, KEGG or MetaCyc, so a group may be only a fragment of its pathway.

1. Phosphatidylinositol 4,5-bisphosphate phospholipase C (C18:1, C18:2) not specific to homo sapiens
   H2O + Phosphatidylinositol 4,5-bisphosphate (homo sapiens, C18:1, C18:2) → Diacylglycerol (homo sapiens, C18:1, C18:2) + H+ + 1D myo Inositol 1 4 5 trisphosphate  (cytoplasm)

2. Phosphatidate cytidylyltransferase (C18:1,C18:2) not specific to homo sapiens
   CTP + H+ + Phosphatidic acid (homo sapiens, C18:1, C18:2) → CDP diacylglycerol (homo sapiens, C18:1, C18:2) + Diphosphate  (cytoplasm)

3. Phosphatidylinositol synthase (Homo sapiens, C18:1,C18:2) not specific to homo sapiens
   CDP diacylglycerol (homo sapiens, C18:1, C18:2) + Myo-Inositol → CMP + H+ + Phosphatidylinositol (homo sapiens, C18:1, C18:2)  (cytoplasm)

4. PI34P5K 16 0 18 2 not specific to homo sapiens
   ATP + Pail34p hs 16 0 18 2 → ADP + H+ + Pail345p hs 16 0 18 2  (cytoplasm)

5. PI345P3P 16 0 18 2 not specific to homo sapiens
   H2O + Pail345p hs 16 0 18 2 → Phosphatidylinositol 4,5-bisphosphate (homo sapiens, C16:0, C18:2) + Phosphate  (cytoplasm)

6. Phosphatidylinositol 4,5-bisphosphate phospholipase C (C16:0, C18:2) not specific to homo sapiens
   H2O + Phosphatidylinositol 4,5-bisphosphate (homo sapiens, C16:0, C18:2) → Diacylglycerol (homo sapiens, C16:0, C18:2) + H+ + 1D myo Inositol 1 4 5 trisphosphate  (cytoplasm)